Gut microbiome atlas model msp_1397c: Transport
Organism: Catabacter hongkongensis (metagenomic species pangenome msp_1397c)
132 reactions.
The model file names no subsystems; reactions are grouped by the subsystem or pathway that their identifiers have in BiGG, VMH, KEGG or MetaCyc, so a group may be only a fragment of its pathway.

1. t_Cl
   Cl- [boundary] <=> Cl- [cytosol]

2. t_Sulfate
   Sulfate [boundary] <=> Sulfate [cytosol]

3. t_Cu2+
   Cu2+ [boundary] <=> Cu2+ [cytosol]

4. t_Mg
   Mg [boundary] <=> Mg [cytosol]

5. t_Ca2+
   Ca2+ [boundary] <=> Ca2+ [cytosol]

6. t_NH3
   NH3 [boundary] <=> NH3 [cytosol]

7. t_H2O
   H2O [boundary] <=> H2O [cytosol]

8. t_Biomass
   Biomass [boundary] <=> Biomass [cytosol]

9. t_Ethanol
   Ethanol [boundary] <=> Ethanol [cytosol]

10. t_Formate
   Formate [boundary] <=> Formate [cytosol]

11. t_H2
   H2 [boundary] <=> H2 [cytosol]

12. t_Nitrite
   Nitrite [boundary] <=> Nitrite [cytosol]

13. t_Phosphate
   Phosphate [boundary] <=> Phosphate [cytosol]

14. t_Propionate
   Propionate [boundary] <=> Propionate [cytosol]

15. t_O2
   O2 [boundary] <=> O2 [cytosol]

16. t_D-Glucose
   D-Glucose [boundary] <=> D-Glucose [cytosol]

17. t_CO2
   CO2 [boundary] <=> CO2 [cytosol]

18. t_Acetate
   Acetate [boundary] <=> Acetate [cytosol]

19. t_Succinate
   Succinate [boundary] <=> Succinate [cytosol]

20. t_(S,S)-2,3-Butanediol
   (S,S)-2,3-Butanediol [boundary] <=> (S,S)-2,3-Butanediol [cytosol]

21. t_BDOH
   BDOH [boundary] <=> BDOH [cytosol]

22. t_H2S
   H2S [boundary] <=> H2S [cytosol]

23. t_Fe2
   Fe2+ [boundary] <=> Fe2+ [cytosol]

24. t_fe3
   fe3 [boundary] <=> fe3 [cytosol]

25. t_Acetaldehyde
   Acetaldehyde [boundary] <=> Acetaldehyde [cytosol]

26. t_Adenosine
   Adenosine [boundary] <=> Adenosine [cytosol]

27. t_AMP
   AMP [boundary] <=> AMP [cytosol]

28. t_Amylotriose
   Amylotriose [boundary] <=> Amylotriose [cytosol]

29. t_Cytidine
   Cytidine [boundary] <=> Cytidine [cytosol]

30. t_Cytosine
   Cytosine [boundary] <=> Cytosine [cytosol]

31. t_DAlanine
   D-Alanine [boundary] <=> D-Alanine [cytosol]

32. t_Deoxyadenosine
   Deoxyadenosine [boundary] <=> Deoxyadenosine [cytosol]

33. t_Deoxyguanosine
   Deoxyguanosine [boundary] <=> Deoxyguanosine [cytosol]

34. t_Deoxyinosine
   Deoxyinosine [boundary] <=> Deoxyinosine [cytosol]

35. t_Deoxyuridine
   Deoxyuridine [boundary] <=> Deoxyuridine [cytosol]

36. t_DRibose
   D-Ribose [boundary] <=> D-Ribose [cytosol]

37. t_Glycerol
   Glycerol [boundary] <=> Glycerol [cytosol]

38. t_GSH
   GSH [boundary] <=> GSH [cytosol]

39. t_Guanine
   Guanine [boundary] <=> Guanine [cytosol]

40. t_H2S2O3
   H2S2O3 [boundary] <=> H2S2O3 [cytosol]

41. t_Heme
   Heme [boundary] <=> Heme [cytosol]

42. t_Homocysteine
   Homocysteine [boundary] <=> Homocysteine [cytosol]

43. t_HYXN
   HYXN [boundary] <=> HYXN [cytosol]

44. t_Inosine
   Inosine [boundary] <=> Inosine [cytosol]

45. t_LAlanine
   L-Alanine [boundary] <=> L-Alanine [cytosol]

46. t_LArabinose
   L-Arabinose [boundary] <=> L-Arabinose [cytosol]

47. t_LArginine
   L-Arginine [boundary] <=> L-Arginine [cytosol]

48. t_LAsparagine
   L-Asparagine [boundary] <=> L-Asparagine [cytosol]

49. t_LAspartate
   L-Aspartate [boundary] <=> L-Aspartate [cytosol]

50. t_LCysteine
   L-Cysteine [boundary] <=> L-Cysteine [cytosol]

51. t_LGlutamate
   L-Glutamate [boundary] <=> L-Glutamate [cytosol]

52. t_LGlutamine
   L-Glutamine [boundary] <=> L-Glutamine [cytosol]

53. t_LHistidine
   L-Histidine [boundary] <=> L-Histidine [cytosol]

54. t_LIsoleucine
   L-Isoleucine [boundary] <=> L-Isoleucine [cytosol]

55. t_LLeucine
   L-Leucine [boundary] <=> L-Leucine [cytosol]

56. t_LLysine
   L-Lysine [boundary] <=> L-Lysine [cytosol]

57. t_LMethionine
   L-Methionine [boundary] <=> L-Methionine [cytosol]

58. t_LPhenylalanine
   L-Phenylalanine [boundary] <=> L-Phenylalanine [cytosol]

59. t_LThreonine
   L-Threonine [boundary] <=> L-Threonine [cytosol]

60. t_LTryptophan
   L-Tryptophan [boundary] <=> L-Tryptophan [cytosol]

61. t_LTyrosine
   L-Tyrosine [boundary] <=> L-Tyrosine [cytosol]

62. t_LValine
   L-Valine [boundary] <=> L-Valine [cytosol]

63. t_Maltose
   Maltose [boundary] <=> Maltose [cytosol]

64. t_Niacin
   Niacin [boundary] <=> Niacin [cytosol]

65. t_Ornithine
   Ornithine [boundary] <=> Ornithine [cytosol]

66. t_PPi
   PPi [boundary] <=> PPi [cytosol]

67. t_(R)3Hydroxybutanoate
   (R)-3-Hydroxybutanoate [boundary] <=> (R)-3-Hydroxybutanoate [cytosol]

68. t_5Deoxyadenosine
   5'-Deoxyadenosine [boundary] <=> 5'-Deoxyadenosine [cytosol]

69. t_Acetoacetate
   Acetoacetate [boundary] <=> Acetoacetate [cytosol]

70. t_Citrate
   Citrate [boundary] <=> Citrate [cytosol]

71. t_CysGly
   Cys-Gly [boundary] <=> Cys-Gly [cytosol]

72. t_Glycine
   Glycine [boundary] <=> Glycine [cytosol]

73. t_Glycolaldehyde
   Glycolaldehyde [boundary] <=> Glycolaldehyde [cytosol]

74. t_LProline
   L-Proline [boundary] <=> L-Proline [cytosol]

75. t_Maltohexaose
   Maltohexaose [boundary] <=> Maltohexaose [cytosol]

76. t_Methanol
   Methanol [boundary] <=> Methanol [cytosol]

77. t_Putrescine
   Putrescine [boundary] <=> Putrescine [cytosol]

78. t_Pyridoxal
   Pyridoxal [boundary] <=> Pyridoxal [cytosol]

79. t_Riboflavin
   Riboflavin [boundary] <=> Riboflavin [cytosol]

80. t_Sorbitol
   Sorbitol [boundary] <=> Sorbitol [cytosol]

81. t_Spermidine
   Spermidine [boundary] <=> Spermidine [cytosol]

82. t_Sucrose
   Sucrose [boundary] <=> Sucrose [cytosol]

83. t_Taurine
   Taurine [boundary] <=> Taurine [cytosol]

84. t_Thiamin
   Thiamin [boundary] <=> Thiamin [cytosol]

85. t_Thyminose
   Thyminose [boundary] <=> Thyminose [cytosol]

86. t_Uracil
   Uracil [boundary] <=> Uracil [cytosol]

87. t_Uridine
   Uridine [boundary] <=> Uridine [cytosol]

88. t_Mn2+
   Mn2+ [boundary] <=> Mn2+ [cytosol]

89. t_Formaldehyde
   Formaldehyde [boundary] <=> Formaldehyde [cytosol]

90. t_Adenine
   Adenine [boundary] <=> Adenine [cytosol]

91. t_4-Hydroxybenzoate
   4-Hydroxybenzoate [boundary] <=> 4-Hydroxybenzoate [cytosol]

92. t_Co2+
   Co2+ [boundary] <=> Co2+ [cytosol]

93. t_D-Arabinose
   D-Arabinose [boundary] <=> D-Arabinose [cytosol]

94. t_D-Glutamate
   D-Glutamate [boundary] <=> D-Glutamate [cytosol]

95. t_Chorismate
   Chorismate [boundary] <=> Chorismate [cytosol]

96. t_Folate
   Folate [boundary] <=> Folate [cytosol]

97. t_Siroheme
   Siroheme [boundary] <=> Siroheme [cytosol]

98. t_Menaquinone 7
   Menaquinone 7 [boundary] <=> Menaquinone 7 [cytosol]

99. NADH dehydrogenase (menaquinone-7 & 4 protons), EC 1.6.5.3
   NADH [cytosol] + 5 H+ [cytosol] + Menaquinone 7 [cytosol] => NAD [cytosol] + mql7 [cytosol] + 4 H+ [extracellularC]

100. NADH dehydrogenase (Menaquinone 7 & 2 protons)
   NADH [cytosol] + 3 H+ [cytosol] + Menaquinone 7 [cytosol] => NAD [cytosol] + mql7 [cytosol] + 2 H+ [extracellularC]

101. t_2-Demethylmenaquinone 8
   2-Demethylmenaquinone 8 [boundary] <=> 2-Demethylmenaquinone 8 [cytosol]

102. NADH dehydrogenase (demethylmenaquinone-8 & 3 protons) (periplasm), EC 1.6.5.3
   NADH [cytosol] + 2-Demethylmenaquinone 8 [cytosol] + H+ [extracellularC] => NAD [cytosol] + 2-Demethylmenaquinol 8 [cytosol]

103. NADH dehydrogenase (demethylmenaquinone-8 & 2.8 protons), EC 1.6.5.3
   NADH [cytosol] + 3.8 H+ [cytosol] + 2-Demethylmenaquinone 8 [cytosol] => NAD [cytosol] + 2-Demethylmenaquinol 8 [cytosol] + 2.8 H+ [extracellularC]

104. t_Menaquinone 8
   Menaquinone 8 [boundary] <=> Menaquinone 8 [cytosol]

105. NADH dehydrogenase (menaquinone-8 & 3 protons) (periplasm), EC 1.6.5.3
   NADH [cytosol] + 4 H+ [cytosol] + Menaquinone 8 [cytosol] => NAD [cytosol] + Menaquinol 8 [cytosol] + 3 H+ [extracellularC]

106. NADH dehydrogenase (menaquinone-8 & 2 protons), EC 1.6.5.3
   NADH [cytosol] + 3 H+ [cytosol] + Menaquinone 8 [cytosol] => NAD [cytosol] + Menaquinol 8 [cytosol] + 2 H+ [extracellularC]

107. t_Ubiquinone-8
   Ubiquinone-8 [boundary] <=> Ubiquinone-8 [cytosol]

108. t_2-Oxobutyrate
   2-Oxobutyrate [boundary] <=> 2-Oxobutyrate [cytosol]

109. t_Glycerol-3-phosphate
   Glycerol-3-phosphate [boundary] <=> Glycerol-3-phosphate [cytosol]

110. t_H+
   H+ [boundary] <=> H+ [cytosol]

111. t_indol
   indol [boundary] <=> indol [cytosol]

112. t_Nicotinamide ribonucleotide
   Nicotinamide ribonucleotide [boundary] <=> Nicotinamide ribonucleotide [cytosol]

113. t_PAN
   PAN [boundary] <=> PAN [cytosol]

114. t_Pyridoxal phosphate
   Pyridoxal phosphate [boundary] <=> Pyridoxal phosphate [cytosol]

115. t_Zn2+
   Zn2+ [boundary] <=> Zn2+ [cytosol]

116. t_meso-2,6-Diaminopimelate
   meso-2,6-Diaminopimelate [boundary] <=> meso-2,6-Diaminopimelate [cytosol]

117. t_L-Serine
   L-Serine [boundary] <=> L-Serine [cytosol]

118. t_D-Fructose
   D-Fructose [boundary] <=> D-Fructose [cytosol]

119. t_L-Rhamnose
   L-Rhamnose [boundary] <=> L-Rhamnose [cytosol]

120. t_L-Fucose
   L-Fucose [boundary] <=> L-Fucose [cytosol]

121. t_Starch
   Starch [boundary] <=> Starch [cytosol]

122. t_Melibiose
   Melibiose [boundary] <=> Melibiose [cytosol]

123. t_Amylose
   Amylose [boundary] <=> Amylose [cytosol]

124. t_Raffinose_Melitose
   Melitose [boundary] <=> Melitose [cytosol]

125. t_Isovaleric_acid
   Isovaleric acid [boundary] <=> Isovaleric acid [cytosol]

126. t_H2O2
   H2O2 [boundary] <=> H2O2 [cytosol]

127. NADH dehydrogenase (ubiquinone-8 & 3 protons) (periplasm), EC 1.6.5.3
   NADH [cytosol] + 4 H+ [cytosol] + Ubiquinone-8 [cytosol] => NAD [cytosol] + Ubiquinol-8 [cytosol] + 3 H+ [extracellularC]

128. NADH:ubiquinone oxidoreductase, EC 1.6.5.3, 1.6.99.3
   QH2 [cytosol] => Q [cytosol] + 2 H+ [extracellularC]

129. NADH dehydrogenase (ubiquinone-8 & 4 protons), EC 1.6.5.3
   NADH [cytosol] + 5 H+ [cytosol] + Ubiquinone-8 [cytosol] => NAD [cytosol] + Ubiquinol-8 [cytosol] + 4 H+ [extracellularC]

130. NADH dehydrogenase (methylmenaquinone-7 & 4 protons), EC 1.6.5.3
   NADH [cytosol] + 5 H+ [cytosol] + methylmenaquinone 7 [cytosol] => NAD [cytosol] + methymenaquinol 7 [cytosol] + 4 H+ [extracellularC]

131. NADH dehydrogenase (ubiquinone-8 & 3.5 protons), EC 1.6.5.3
   NADH [cytosol] + 4.5 H+ [cytosol] + Ubiquinone-8 [cytosol] => NAD [cytosol] + Ubiquinol-8 [cytosol] + 3.5 H+ [extracellularC]

132. t_Sulfite
   Sulfite [boundary] <=> Sulfite [cytosol]